# Biosynthesis of amino acids - Streptomyces globisporus
KEGG pathway sgb01230
Organism: Streptomyces globisporus (Prokaryotes > Bacteria > Actinomycetota > Streptomyces)
The steps and any description are KEGG's general ones. This genome's genes are matched to them by orthology.
Class: Pathway map

This map presents a modular architecture of the biosynthesis pathways of twenty amino acids, which may be viewed as consisting of the core part and its extensions. The core part is the KEGG module for conversion of three-carbon compounds from glyceraldehyde-3P to pyruvate, together with the pathways around serine and glycine. This KEGG module is the most conserved one in the KEGG MODULE database and is found in almost all the completely sequenced genomes. The extensions are the pathways containing the reaction modules RM001, RM033, RM032, and RM002 for biosynthesis of branched-chain amino acids (left) and basic amino acids (bottom), and the pathways for biosynthesis of histidine and aromatic amino acids (top right). It is interesting to note that the so-called essential amino acids that cannot be synthesized in human and other organisms generally appear in these extensions. Furthermore, the bottom extension of basic amino acids appears to be most divergent containing multiple pathways for lysine biosynthesis and multiple gene sets for arginine biosynthesis.

## Valine/isoleucine biosynthesis, pyruvate => valine / 2-oxobutanoate => isoleucine (module M00019, complete in this genome)
1. Pyruvate => (S)-2-Acetolactate. (S)-2-Acetolactate + CO2 <=> 2 Pyruvate (R00226, EC 2.2.1.6). Catalysed by acetolactate synthase I/II/III large subunit: WQO_11565, WQO_25480, WQO_33435; acetolactate synthase I/III small subunit: WQO_25485.
2. (S)-2-Acetolactate <=> 3-Hydroxy-3-methyl-2-oxobutanoic acid (R05071, EC 1.1.1.86). Catalysed by ketol-acid reductoisomerase: WQO_25490.
3. 3-Hydroxy-3-methyl-2-oxobutanoic acid => (R)-2,3-Dihydroxy-3-methylbutanoate. (R)-2,3-Dihydroxy-3-methylbutanoate + NADP+ <=> 3-Hydroxy-3-methyl-2-oxobutanoic acid + NADPH + H+ (R04440, EC 1.1.1.86). Catalysed by ketol-acid reductoisomerase: WQO_25490.
* Alternative to steps 2-3: (S)-2-Acetolactate => (R)-2,3-Dihydroxy-3-methylbutanoate. (R)-2,3-Dihydroxy-3-methylbutanoate + NADP+ <=> (S)-2-Acetolactate + NADPH + H+ (R04439, EC 1.1.1.86). Catalysed by ketol-acid reductoisomerase: WQO_25490.
4. (R)-2,3-Dihydroxy-3-methylbutanoate => 3-Methyl-2-oxobutanoic acid. (R)-2,3-Dihydroxy-3-methylbutanoate <=> 3-Methyl-2-oxobutanoic acid + H2O (R04441, EC 4.2.1.9). Catalysed by dihydroxy-acid dehydratase: WQO_14915.
5. 3-Methyl-2-oxobutanoic acid <=> L-Valine. L-Valine + 2-Oxoglutarate <=> 3-Methyl-2-oxobutanoic acid + L-Glutamate (R01214, EC 2.6.1.42). Catalysed by branched-chain amino acid aminotransferase: WQO_05450, WQO_25550.
6. New starting compound: 2-Oxobutanoate => (S)-2-Aceto-2-hydroxybutanoate. Pyruvate + 2-Oxobutanoate <=> (S)-2-Aceto-2-hydroxybutanoate + CO2 (R08648, EC 2.2.1.6). Catalysed by acetolactate synthase I/II/III large subunit: WQO_11565, WQO_25480, WQO_33435; acetolactate synthase I/III small subunit: WQO_25485.
7. (S)-2-Aceto-2-hydroxybutanoate <=> (R)-3-Hydroxy-3-methyl-2-oxopentanoate (R05069, EC 1.1.1.86). Catalysed by ketol-acid reductoisomerase: WQO_25490.
8. (R)-3-Hydroxy-3-methyl-2-oxopentanoate => (R)-2,3-Dihydroxy-3-methylpentanoate. (R)-2,3-Dihydroxy-3-methylpentanoate + NADP+ <=> (R)-3-Hydroxy-3-methyl-2-oxopentanoate + NADPH + H+ (R05068, EC 1.1.1.86). Catalysed by ketol-acid reductoisomerase: WQO_25490.
9. (R)-2,3-Dihydroxy-3-methylpentanoate => (S)-3-Methyl-2-oxopentanoic acid. (R)-2,3-Dihydroxy-3-methylpentanoate <=> (S)-3-Methyl-2-oxopentanoic acid + H2O (R05070, EC 4.2.1.9). Catalysed by dihydroxy-acid dehydratase: WQO_14915.
10. (S)-3-Methyl-2-oxopentanoic acid <=> L-Isoleucine. L-Isoleucine + 2-Oxoglutarate <=> (S)-3-Methyl-2-oxopentanoic acid + L-Glutamate (R02199, EC 2.6.1.42). Catalysed by branched-chain amino acid aminotransferase: WQO_05450, WQO_25550.

## Lysine biosynthesis, succinyl-DAP pathway, aspartate => lysine (module M00016, complete in this genome)
1. L-Aspartate => 4-Phospho-L-aspartate. ATP + L-Aspartate <=> ADP + 4-Phospho-L-aspartate (R00480, EC 2.7.2.4). Catalysed by aspartate kinase: WQO_18895.
2. 4-Phospho-L-aspartate => L-Aspartate 4-semialdehyde. L-Aspartate 4-semialdehyde + Orthophosphate + NADP+ <=> 4-Phospho-L-aspartate + NADPH + H+ (R02291, EC 1.2.1.11). Catalysed by aspartate-semialdehyde dehydrogenase: WQO_11020, WQO_18900.
3. L-Aspartate 4-semialdehyde => (2S,4S)-4-Hydroxy-2,3,4,5-tetrahydrodipicolinate. L-Aspartate 4-semialdehyde + Pyruvate <=> (2S,4S)-4-Hydroxy-2,3,4,5-tetrahydrodipicolinate + H2O (R10147, EC 4.3.3.7). Catalysed by 4-hydroxy-tetrahydrodipicolinate synthase: WQO_07305, WQO_26635.
4. (2S,4S)-4-Hydroxy-2,3,4,5-tetrahydrodipicolinate => 2,3,4,5-Tetrahydrodipicolinate. 2,3,4,5-Tetrahydrodipicolinate + NAD+ + H2O <=> (2S,4S)-4-Hydroxy-2,3,4,5-tetrahydrodipicolinate + NADH + H+ (R04198, EC 1.17.1.8). Catalysed by 4-hydroxy-tetrahydrodipicolinate reductase: WQO_26610. Alternatively: 2,3,4,5-Tetrahydrodipicolinate + NADP+ + H2O <=> (2S,4S)-4-Hydroxy-2,3,4,5-tetrahydrodipicolinate + NADPH + H+ (R04199, EC 1.17.1.8). Catalysed by 4-hydroxy-tetrahydrodipicolinate reductase: WQO_26610.
5. 2,3,4,5-Tetrahydrodipicolinate => N-Succinyl-2-L-amino-6-oxoheptanedioate. Succinyl-CoA + 2,3,4,5-Tetrahydrodipicolinate + H2O <=> CoA + N-Succinyl-2-L-amino-6-oxoheptanedioate (R04365, EC 2.3.1.117). Catalysed by 2,3,4,5-tetrahydropyridine-2,6-dicarboxylate N-succinyltransferase: WQO_07310.
6. N-Succinyl-2-L-amino-6-oxoheptanedioate => N-Succinyl-LL-2,6-diaminoheptanedioate. N-Succinyl-LL-2,6-diaminoheptanedioate + 2-Oxoglutarate <=> N-Succinyl-2-L-amino-6-oxoheptanedioate + L-Glutamate (R04475, EC 2.6.1.17). Catalysed by acetylornithine/N-succinyldiaminopimelate aminotransferase: WQO_05620; N-succinyldiaminopimelate aminotransferase: WQO_18590.
7. N-Succinyl-LL-2,6-diaminoheptanedioate => LL-2,6-Diaminoheptanedioate. N-Succinyl-LL-2,6-diaminoheptanedioate + H2O <=> Succinate + LL-2,6-Diaminoheptanedioate (R02734, EC 3.5.1.18). Catalysed by succinyl-diaminopimelate desuccinylase: WQO_23580.
8. LL-2,6-Diaminoheptanedioate <=> meso-2,6-Diaminoheptanedioate (R02735, EC 5.1.1.7). Catalysed by diaminopimelate epimerase: WQO_26865.
9. meso-2,6-Diaminoheptanedioate => L-Lysine. meso-2,6-Diaminoheptanedioate <=> L-Lysine + CO2 (R00451, EC 4.1.1.20). Catalysed by diaminopimelate decarboxylase: WQO_22175, WQO_24600, WQO_31315.

## Methionine biosynthesis, aspartate => homoserine => methionine (module M00017, complete in this genome)
1. L-Aspartate => 4-Phospho-L-aspartate. Reaction R00480 (WQO_18895), as in step 1 of module M00016.
2. 4-Phospho-L-aspartate => L-Aspartate 4-semialdehyde. Reaction R02291 (WQO_11020, WQO_18900), as in step 2 of module M00016.
3. L-Aspartate 4-semialdehyde => L-Homoserine. L-Homoserine + NAD+ <=> L-Aspartate 4-semialdehyde + NADH + H+ (R01773, EC 1.1.1.3). Catalysed by homoserine dehydrogenase: WQO_24605. Alternatively: L-Homoserine + NADP+ <=> L-Aspartate 4-semialdehyde + NADPH + H+ (R01775, EC 1.1.1.3). Catalysed by homoserine dehydrogenase: WQO_24605.
4. L-Homoserine => O-Succinyl-L-homoserine. Succinyl-CoA + L-Homoserine <=> CoA + O-Succinyl-L-homoserine (R01777, EC 2.3.1.46). Catalysed by homoserine O-acetyltransferase/O-succinyltransferase: WQO_01865.
5. O-Succinyl-L-homoserine => L-Cystathionine. O-Succinyl-L-homoserine + L-Cysteine <=> L-Cystathionine + Succinate (R03260, EC 2.5.1.48). Catalysed by cystathionine gamma-synthase: WQO_22575.
6. From the product of step 3: L-Homoserine => O-Phospho-L-homoserine. ATP + L-Homoserine <=> ADP + O-Phospho-L-homoserine (R01771, EC 2.7.1.39). Catalysed by homoserine kinase: WQO_24615.
7. O-Phospho-L-homoserine => L-Cystathionine. Reaction R13363. No gene is listed for this step.
8. L-Cystathionine => L-Homocysteine. L-Cystathionine + H2O <=> L-Homocysteine + Ammonia + Pyruvate (R01286, EC 4.4.1.13). Catalysed by cysteine-S-conjugate beta-lyase: WQO_18390; cysteine-S-conjugate beta-lyase: WQO_18630.
9. L-Homocysteine => L-Methionine. 5-Methyltetrahydrofolate + L-Homocysteine <=> Tetrahydrofolate + L-Methionine (R00946, EC 2.1.1.13). Catalysed by 5-methyltetrahydrofolate--homocysteine methyltransferase: WQO_06045. Alternatively: 5-Methyltetrahydropteroyltri-L-glutamate + L-Homocysteine <=> Tetrahydropteroyltri-L-glutamate + L-Methionine (R04405, EC 2.1.1.14). Catalysed by 5-methyltetrahydropteroyltriglutamate--homocysteine methyltransferase: WQO_29265.

## Histidine biosynthesis, PRPP => histidine (module M00026, complete in this genome)
1. 5-Phospho-alpha-D-ribose 1-diphosphate => 1-(5-Phospho-D-ribosyl)-ATP. 1-(5-Phospho-D-ribosyl)-ATP + Diphosphate <=> ATP + 5-Phospho-alpha-D-ribose 1-diphosphate (R01071, EC 2.4.2.17). Catalysed by ATP phosphoribosyltransferase: WQO_04975.
2. 1-(5-Phospho-D-ribosyl)-ATP => Phosphoribosyl-AMP. 1-(5-Phospho-D-ribosyl)-ATP + H2O <=> Phosphoribosyl-AMP + Diphosphate (R04035, EC 3.6.1.31). Catalysed by phosphoribosyl-ATP pyrophosphohydrolase: hisE (WQO_04980).
3. Phosphoribosyl-AMP => 5-(5-Phospho-D-ribosylaminoformimino)-1-(5-phosphoribosyl)-imidazole-4-carboxamide. Phosphoribosyl-AMP + H2O <=> 5-(5-Phospho-D-ribosylaminoformimino)-1-(5-phosphoribosyl)-imidazole-4-carboxamide (R04037, EC 3.5.4.19). Catalysed by phosphoribosyl-AMP cyclohydrolase: WQO_08005.
4. 5-(5-Phospho-D-ribosylaminoformimino)-1-(5-phosphoribosyl)-imidazole-4-carboxamide <=> N-(5'-Phospho-D-1'-ribulosylformimino)-5-amino-1-(5''-phospho-D-ribosyl)-4-imidazolecarboxamide (R04640, EC 5.3.1.16). Catalysed by phosphoribosyl isomerase A: WQO_08040.
5. N-(5'-Phospho-D-1'-ribulosylformimino)-5-amino-1-(5''-phospho-D-ribosyl)-4-imidazolecarboxamide => D-erythro-1-(Imidazol-4-yl)glycerol 3-phosphate. N-(5'-Phospho-D-1'-ribulosylformimino)-5-amino-1-(5''-phospho-D-ribosyl)-4-imidazolecarboxamide + L-Glutamine <=> D-erythro-1-(Imidazol-4-yl)glycerol 3-phosphate + 1-(5'-Phosphoribosyl)-5-amino-4-imidazolecarboxamide + L-Glutamate (R04558, EC 4.3.2.10). Catalysed by imidazole glycerol-phosphate synthase subunit HisF: WQO_08030; imidazole glycerol-phosphate synthase subunit HisH: WQO_08045.
6. D-erythro-1-(Imidazol-4-yl)glycerol 3-phosphate => 3-(Imidazol-4-yl)-2-oxopropyl phosphate. D-erythro-1-(Imidazol-4-yl)glycerol 3-phosphate <=> 3-(Imidazol-4-yl)-2-oxopropyl phosphate + H2O (R03457, EC 4.2.1.19). Catalysed by imidazoleglycerol-phosphate dehydratase: WQO_08055.
7. 3-(Imidazol-4-yl)-2-oxopropyl phosphate => L-Histidinol phosphate. L-Histidinol phosphate + 2-Oxoglutarate <=> 3-(Imidazol-4-yl)-2-oxopropyl phosphate + L-Glutamate (R03243, EC 2.6.1.9). Catalysed by histidinol-phosphate aminotransferase: WQO_07120, WQO_08060, WQO_17485.
8. L-Histidinol phosphate => L-Histidinol. L-Histidinol phosphate + H2O <=> L-Histidinol + Orthophosphate (R03013, EC 3.1.3.15). Catalysed by histidinol-phosphatase: WQO_23940.
9. L-Histidinol => L-Histidinal. L-Histidinol + NAD+ <=> L-Histidinal + NADH + H+ (R03012, EC 1.1.1.23). Catalysed by histidinol dehydrogenase: WQO_08065.
10. L-Histidinal => L-Histidine. L-Histidinal + H2O + NAD+ <=> L-Histidine + NADH + H+ (R01163, EC 1.1.1.23). Catalysed by histidinol dehydrogenase: WQO_08065.

## Glycolysis, core module involving three-carbon compounds (module M00002, complete in this genome)
1. Glycerone phosphate <=> D-Glyceraldehyde 3-phosphate. D-Glyceraldehyde 3-phosphate <=> Glycerone phosphate (R01015, EC 5.3.1.1). Catalysed by triosephosphate isomerase (TIM): WQO_07465.
2. D-Glyceraldehyde 3-phosphate <=> 3-Phospho-D-glyceroyl phosphate. D-Glyceraldehyde 3-phosphate + Orthophosphate + NAD+ <=> 3-Phospho-D-glyceroyl phosphate + NADH + H+ (R01061, EC 1.2.1.12). Catalysed by glyceraldehyde 3-phosphate dehydrogenase (phosphorylating): WQO_07475, WQO_30900.
3. 3-Phospho-D-glyceroyl phosphate <=> 3-Phospho-D-glycerate. ATP + 3-Phospho-D-glycerate <=> ADP + 3-Phospho-D-glyceroyl phosphate (R01512, EC 2.7.2.3). Catalysed by phosphoglycerate kinase: pgk (WQO_07470).
4. 3-Phospho-D-glycerate <=> 2-Phospho-D-glycerate. 2-Phospho-D-glycerate <=> 3-Phospho-D-glycerate (R01518, EC 5.4.2.11). Catalysed by 2,3-bisphosphoglycerate-dependent phosphoglycerate mutase: WQO_15600.
5. 2-Phospho-D-glycerate <=> Phosphoenolpyruvate. 2-Phospho-D-glycerate <=> Phosphoenolpyruvate + H2O (R00658, EC 4.2.1.11). Catalysed by enolase 1/2/3: eno (WQO_01450), eno (WQO_13335).
6. Phosphoenolpyruvate => Pyruvate. ATP + Pyruvate <=> ADP + Phosphoenolpyruvate (R00200, EC 2.7.1.40). Catalysed by pyruvate kinase: WQO_07740, WQO_24940.

## Ornithine biosynthesis, glutamate => ornithine (module M00028, complete in this genome)
1. L-Glutamate => N-Acetyl-L-glutamate. Acetyl-CoA + L-Glutamate <=> CoA + N-Acetyl-L-glutamate (R00259, EC 2.3.1.1). Catalysed by amino-acid N-acetyltransferase: WQO_15015; glutamate N-acetyltransferase / amino-acid N-acetyltransferase: WQO_05630; N-acetylglutamate synthase: WQO_23555.
2. N-Acetyl-L-glutamate => N-Acetyl-L-glutamate 5-phosphate. ATP + N-Acetyl-L-glutamate <=> ADP + N-Acetyl-L-glutamate 5-phosphate (R02649, EC 2.7.2.8). Catalysed by acetylglutamate kinase: WQO_05625.
3. N-Acetyl-L-glutamate 5-phosphate => N-Acetyl-L-glutamate 5-semialdehyde. N-Acetyl-L-glutamate 5-semialdehyde + Orthophosphate + NADP+ <=> N-Acetyl-L-glutamate 5-phosphate + NADPH + H+ (R03443, EC 1.2.1.38). Catalysed by N-acetyl-gamma-glutamyl-phosphate reductase: WQO_05635.
4. N-Acetyl-L-glutamate 5-semialdehyde => N-Acetylornithine. N-Acetylornithine + 2-Oxoglutarate <=> N-Acetyl-L-glutamate 5-semialdehyde + L-Glutamate (R02283, EC 2.6.1.11). Catalysed by acetylornithine/N-succinyldiaminopimelate aminotransferase: WQO_05620.
5. N-Acetylornithine => L-Ornithine. N-Acetylornithine + L-Glutamate <=> L-Ornithine + N-Acetyl-L-glutamate (R02282, EC 2.3.1.35). Catalysed by glutamate N-acetyltransferase / amino-acid N-acetyltransferase: WQO_05630.

## Pentose phosphate pathway, non-oxidative phase, fructose-6P => ribose-5P (module M00007, complete in this genome)
1. D-Fructose 6-phosphate + D-Glyceraldehyde 3-phosphate <=> D-Erythrose 4-phosphate + D-Xylulose 5-phosphate (R01067, EC 2.2.1.1). Catalysed by transketolase: WQO_07410, WQO_10940, WQO_30980.
2. D-Erythrose 4-phosphate + D-Fructose 6-phosphate <=> Sedoheptulose 7-phosphate + D-Glyceraldehyde 3-phosphate. Sedoheptulose 7-phosphate + D-Glyceraldehyde 3-phosphate <=> D-Erythrose 4-phosphate + D-Fructose 6-phosphate (R08575, EC 2.2.1.2). Catalysed by transaldolase: WQO_07415, WQO_24515.
3. Sedoheptulose 7-phosphate + D-Glyceraldehyde 3-phosphate <=> D-Ribose 5-phosphate + D-Xylulose 5-phosphate (R01641, EC 2.2.1.1). Catalysed by transketolase: WQO_07410, WQO_10940, WQO_30980.
4. D-Xylulose 5-phosphate <=> D-Ribulose 5-phosphate. D-Ribulose 5-phosphate <=> D-Xylulose 5-phosphate (R01529, EC 5.1.3.1). Catalysed by ribulose-phosphate 3-epimerase: WQO_05080.
5. D-Ribulose 5-phosphate <=> D-Ribose 5-phosphate. D-Ribose 5-phosphate <=> D-Ribulose 5-phosphate (R01056, EC 5.3.1.6). Catalysed by ribose 5-phosphate isomerase B: WQO_10900.

## Serine biosynthesis, glycerate-3P => serine (module M00020, complete in this genome)
1. 3-Phospho-D-glycerate <=> 3-Phosphonooxypyruvate. 3-Phospho-D-glycerate + NAD+ <=> 3-Phosphonooxypyruvate + NADH + H+ (R01513, EC 1.1.1.95). Catalysed by D-3-phosphoglycerate dehydrogenase / 2-oxoglutarate reductase: WQO_25495, WQO_33395.
2. 3-Phosphonooxypyruvate <=> O-Phospho-L-serine. O-Phospho-L-serine + 2-Oxoglutarate <=> 3-Phosphonooxypyruvate + L-Glutamate (R04173, EC 2.6.1.52). Catalysed by phosphoserine aminotransferase: WQO_20195.
3. O-Phospho-L-serine => L-Serine. O-Phospho-L-serine + H2O <=> L-Serine + Orthophosphate (R00582, EC 3.1.3.3). Catalysed by phosphoserine phosphatase: WQO_06880.

## Citrate cycle, first carbon oxidation, oxaloacetate => 2-oxoglutarate (module M00010, complete in this genome)
1. Oxaloacetate + Acetyl-CoA => Citrate. Citrate + CoA <=> Acetyl-CoA + H2O + Oxaloacetate (R00351, EC 2.3.3.1). Catalysed by citrate synthase: WQO_11395, WQO_20330, WQO_27050, WQO_27055.
2. Citrate => Isocitrate. Citrate <=> cis-Aconitate + H2O (R01325, EC 4.2.1.3). Catalysed by aconitate hydratase A / 2-methylisocitrate dehydratase: acnA (WQO_27765). Then: Isocitrate <=> cis-Aconitate + H2O (R01900, EC 4.2.1.3). Catalysed by aconitate hydratase A / 2-methylisocitrate dehydratase: acnA. Alternatively: Citrate <=> Isocitrate (R01324, EC 4.2.1.3). Catalysed by aconitate hydratase A / 2-methylisocitrate dehydratase: acnA.
3. Isocitrate => 2-Oxoglutarate. Isocitrate + NADP+ <=> Oxalosuccinate + NADPH + H+ (R01899, EC 1.1.1.42). Catalysed by isocitrate dehydrogenase: WQO_29195. Then: Oxalosuccinate <=> 2-Oxoglutarate + CO2 (R00268, EC 1.1.1.42). Catalysed by isocitrate dehydrogenase: WQO_29195. Alternatively: Isocitrate + NADP+ <=> 2-Oxoglutarate + CO2 + NADPH + H+ (R00267, EC 1.1.1.42). Catalysed by isocitrate dehydrogenase: WQO_29195.

## Proline biosynthesis, glutamate => proline (module M00015, complete in this genome)
1. L-Glutamate => L-Glutamyl 5-phosphate. ATP + L-Glutamate <=> ADP + L-Glutamyl 5-phosphate (R00239, EC 2.7.2.11). Catalysed by glutamate 5-kinase: WQO_10700.
2. L-Glutamyl 5-phosphate => L-Glutamate 5-semialdehyde. L-Glutamate 5-semialdehyde + Orthophosphate + NADP+ <=> L-Glutamyl 5-phosphate + NADPH + H+ (R03313, EC 1.2.1.41). Catalysed by glutamate-5-semialdehyde dehydrogenase: WQO_10690.
3. L-Glutamate 5-semialdehyde => (S)-1-Pyrroline-5-carboxylate. L-Glutamate 5-semialdehyde <=> (S)-1-Pyrroline-5-carboxylate + H2O (R03314). Non-enzymatic.
4. (S)-1-Pyrroline-5-carboxylate => L-Proline. L-Proline + NADP+ <=> (S)-1-Pyrroline-5-carboxylate + NADPH + H+ (R01251, EC 1.5.1.2). Catalysed by pyrroline-5-carboxylate reductase: WQO_14885.

## Arginine biosynthesis, ornithine => arginine (module M00844, complete in this genome)
1. Carbamoyl phosphate + L-Ornithine => L-Citrulline. Carbamoyl phosphate + L-Ornithine <=> Orthophosphate + L-Citrulline (R01398, EC 2.1.3.3). Catalysed by ornithine carbamoyltransferase: WQO_27485.
2. L-Citrulline + L-Aspartate => N-(L-Arginino)succinate. ATP + L-Citrulline + L-Aspartate <=> AMP + Diphosphate + N-(L-Arginino)succinate (R01954, EC 6.3.4.5). Catalysed by argininosuccinate synthase: WQO_05605.
3. N-(L-Arginino)succinate => L-Arginine + Fumarate. N-(L-Arginino)succinate <=> Fumarate + L-Arginine (R01086, EC 4.3.2.1). Catalysed by argininosuccinate lyase: WQO_05600.

## Cysteine biosynthesis, homocysteine + serine => cysteine (module M00338, complete in this genome)
1. L-Serine + L-Homocysteine => L-Cystathionine. L-Serine + L-Homocysteine <=> L-Cystathionine + H2O (R01290, EC 4.2.1.22). Catalysed by cystathionine beta-synthase: WQO_13265.
2. L-Cystathionine => L-Cysteine. L-Cystathionine + H2O <=> L-Cysteine + Ammonia + 2-Oxobutanoate (R01001, EC 4.4.1.1). Catalysed by cystathionine gamma-lyase: WQO_17420.

## Tryptophan biosynthesis, chorismate => tryptophan (module M00023, partly present)
1. Chorismate => Anthranilate. Chorismate + Ammonia <=> Anthranilate + Pyruvate + H2O (R00985, EC 4.1.3.27). Catalysed by anthranilate synthase component I: WQO_08000. Alternatively: Chorismate + L-Glutamine <=> Anthranilate + Pyruvate + L-Glutamate (R00986, EC 4.1.3.27). Catalysed by anthranilate synthase component I: WQO_08000.
2. Anthranilate => N-(5-Phospho-D-ribosyl)anthranilate. N-(5-Phospho-D-ribosyl)anthranilate + Diphosphate <=> Anthranilate + 5-Phospho-alpha-D-ribose 1-diphosphate (R01073, EC 2.4.2.18). Catalysed by anthranilate phosphoribosyltransferase: WQO_08510, WQO_28995.
3. N-(5-Phospho-D-ribosyl)anthranilate <=> 1-(2-Carboxyphenylamino)-1-deoxy-D-ribulose 5-phosphate (R03509, EC 5.3.1.24). Catalysed by phosphoribosylanthranilate isomerase: WQO_29015; phosphoribosyl isomerase A: WQO_08040.
4. 1-(2-Carboxyphenylamino)-1-deoxy-D-ribulose 5-phosphate => Indoleglycerol phosphate. 1-(2-Carboxyphenylamino)-1-deoxy-D-ribulose 5-phosphate <=> Indoleglycerol phosphate + CO2 + H2O (R03508, EC 4.1.1.48). Catalysed by indole-3-glycerol phosphate synthase: WQO_07980.
5. Indoleglycerol phosphate => L-Tryptophan. L-Serine + Indoleglycerol phosphate <=> L-Tryptophan + D-Glyceraldehyde 3-phosphate + H2O (R02722, EC 4.2.1.20). Catalysed by tryptophan synthase alpha chain: WQO_07970, WQO_29000; tryptophan synthase beta chain: WQO_07975.

## Shikimate pathway, phosphoenolpyruvate + erythrose-4P => chorismate (module M00022, partly present)
1. Phosphoenolpyruvate + D-Erythrose 4-phosphate => 2-Dehydro-3-deoxy-D-arabino-heptonate 7-phosphate. Phosphoenolpyruvate + D-Erythrose 4-phosphate + H2O <=> 2-Dehydro-3-deoxy-D-arabino-heptonate 7-phosphate + Orthophosphate (R01826, EC 2.5.1.54). Catalysed by 3-deoxy-7-phosphoheptulonate synthase: WQO_08385.
2. 2-Dehydro-3-deoxy-D-arabino-heptonate 7-phosphate => 3-Dehydroquinate. 2-Dehydro-3-deoxy-D-arabino-heptonate 7-phosphate <=> 3-Dehydroquinate + Orthophosphate (R03083, EC 4.2.3.4). Catalysed by 3-dehydroquinate synthase: WQO_05200.
3. 3-Dehydroquinate => 3-Dehydroshikimate. 3-Dehydroquinate <=> 3-Dehydroshikimate + H2O (R03084, EC 4.2.1.10). Catalysed by 3-dehydroquinate dehydratase II: WQO_05195.
4. 3-Dehydroshikimate => Shikimate. Reaction R02413. No gene is listed for this step.
5. Shikimate => Shikimate 3-phosphate. Reaction R02412. No gene is listed for this step.
6. Shikimate 3-phosphate => 5-O-(1-Carboxyvinyl)-3-phosphoshikimate. Phosphoenolpyruvate + Shikimate 3-phosphate <=> Orthophosphate + 5-O-(1-Carboxyvinyl)-3-phosphoshikimate (R03460, EC 2.5.1.19). Catalysed by 3-phosphoshikimate 1-carboxyvinyltransferase: WQO_23960, WQO_26390.
7. 5-O-(1-Carboxyvinyl)-3-phosphoshikimate => Chorismate. 5-O-(1-Carboxyvinyl)-3-phosphoshikimate <=> Chorismate + Orthophosphate (R01714, EC 4.2.3.5). Catalysed by chorismate synthase: WQO_05205.

## Phenylalanine biosynthesis, chorismate => phenylpyruvate => phenylalanine (module M00024, partly present)
1. Chorismate <=> Prephenate (R01715, EC 5.4.99.5). Catalysed by chorismate mutase: WQO_07790; chorismate mutase: WQO_21835; chorismate mutase: WQO_06615.
2. Prephenate => Phenylpyruvate. Prephenate <=> Phenylpyruvate + H2O + CO2 (R01373, EC 4.2.1.51). Catalysed by prephenate dehydratase: WQO_17575.
3. Phenylpyruvate => L-Phenylalanine. L-Phenylalanine + 2-Oxoglutarate <=> Phenylpyruvate + L-Glutamate (R00694, EC 2.6.1.1, 2.6.1.9). Catalysed by aspartate aminotransferase: WQO_21275; histidinol-phosphate aminotransferase: WQO_07120, WQO_08060, WQO_17485.

## Tyrosine biosynthesis, chorismate => HPP => tyrosine (module M00025, partly present)
1. Chorismate => Prephenate. Reaction R01715 (WQO_07790, WQO_21835, WQO_06615), as in step 1 of module M00024.
2. Prephenate => 3-(4-Hydroxyphenyl)pyruvate. Prephenate + NAD+ <=> 3-(4-Hydroxyphenyl)pyruvate + CO2 + NADH + H+ (R01728, EC 1.3.1.12). Catalysed by prephenate dehydrogenase: WQO_06610.
3. 3-(4-Hydroxyphenyl)pyruvate => L-Tyrosine. L-Tyrosine + 2-Oxoglutarate <=> 3-(4-Hydroxyphenyl)pyruvate + L-Glutamate (R00734, EC 2.6.1.1, 2.6.1.9). Catalysed by aspartate aminotransferase: WQO_21275; histidinol-phosphate aminotransferase: WQO_07120, WQO_08060, WQO_17485.

## Isoleucine biosynthesis, pyruvate => 2-oxobutanoate (module M00535, partly present)
1. Pyruvate => (R)-2-Methylmalate. Reaction R07399. No gene is listed for this step.
2. (R)-2-Methylmalate => 2-Methylmaleate. (R)-2-Methylmalate <=> 2-Methylmaleate + H2O (R03896, EC 4.2.1.35). Catalysed by 3-isopropylmalate/(R)-2-methylmalate dehydratase large subunit: WQO_25860; 3-isopropylmalate/(R)-2-methylmalate dehydratase small subunit: WQO_25865.
3. 2-Methylmaleate => D-erythro-3-Methylmalate. 2-Methylmaleate + H2O <=> D-erythro-3-Methylmalate (R03898, EC 4.2.1.35). Catalysed by 3-isopropylmalate/(R)-2-methylmalate dehydratase large subunit: WQO_25860; 3-isopropylmalate/(R)-2-methylmalate dehydratase small subunit: WQO_25865.
4. D-erythro-3-Methylmalate => 2-Oxobutanoate. 2-Oxobutanoate + CO2 + NADH + H+ <=> D-erythro-3-Methylmalate + NAD+ (R00994, EC 1.1.1.85). Catalysed by 3-isopropylmalate dehydrogenase: WQO_25545.

## Formaldehyde assimilation, ribulose monophosphate pathway (module M00345, partly present)
1. D-Ribulose 5-phosphate + Formaldehyde <=> D-arabino-Hex-3-ulose 6-phosphate. Reaction R05338. No gene is listed for this step.
2. D-arabino-Hex-3-ulose 6-phosphate <=> D-Fructose 6-phosphate. Reaction R05339. No gene is listed for this step.
3. D-Fructose 6-phosphate <=> D-Fructose 1,6-bisphosphate. ATP + D-Fructose 6-phosphate <=> ADP + D-Fructose 1,6-bisphosphate (R00756, EC 2.7.1.11). Catalysed by ATP-dependent phosphofructokinase / diphosphate-dependent phosphofructokinase: WQO_04085, WQO_24955.
4. D-Fructose 1,6-bisphosphate <=> D-Glyceraldehyde 3-phosphate. D-Fructose 1,6-bisphosphate <=> Glycerone phosphate + D-Glyceraldehyde 3-phosphate (R01068, EC 4.1.2.13). Catalysed by fructose-bisphosphate aldolase, class II: WQO_18625, WQO_33150.

## Further reactions
* L-Threonine => 2-Oxobutanoate. L-Threonine <=> 2-Oxobutanoate + Ammonia (R00996, EC 4.3.1.19). Catalysed by threonine dehydratase: WQO_22630.
* L-Methionine => S-Adenosyl-L-methionine. Orthophosphate + Diphosphate + S-Adenosyl-L-methionine <=> ATP + L-Methionine + H2O (R00177, EC 2.5.1.6). Catalysed by S-adenosylmethionine synthetase: WQO_05105.
* L-Arginine => L-Ornithine + Urea. L-Arginine + H2O <=> L-Ornithine + Urea (R00551, EC 3.5.3.1). Catalysed by arginase: WQO_29670.
* O-Phospho-L-homoserine => L-Threonine. O-Phospho-L-homoserine + H2O <=> L-Threonine + Orthophosphate (R01466, EC 4.2.3.1). Catalysed by threonine synthase: WQO_19550, WQO_23140, WQO_24610.
* L-Arogenate => L-Phenylalanine. L-Arogenate <=> L-Phenylalanine + H2O + CO2 (R00691, EC 4.2.1.51). Catalysed by prephenate dehydratase: WQO_17575.
* O-Acetyl-L-serine + Hydrogen sulfide => L-Cysteine. O-Acetyl-L-serine + Hydrogen sulfide <=> L-Cysteine + Acetate (R00897, EC 2.5.1.47). Catalysed by cysteine synthase: WQO_02350.
* D-Ribose 5-phosphate => 5-Phospho-alpha-D-ribose 1-diphosphate. ATP + D-Ribose 5-phosphate <=> AMP + 5-Phospho-alpha-D-ribose 1-diphosphate (R01049, EC 2.7.6.1). Catalysed by ribose-phosphate pyrophosphokinase: WQO_13620.
* L-Aspartate 4-semialdehyde => L-2,4-Diaminobutanoate. L-Glutamate + L-Aspartate 4-semialdehyde <=> 2-Oxoglutarate + L-2,4-Diaminobutanoate (R06977, EC 2.6.1.76). Catalysed by diaminobutyrate-2-oxoglutarate transaminase: WQO_07145, WQO_26895.
* 3-Methyl-2-oxobutanoic acid => alpha-Isopropylmalate. alpha-Isopropylmalate + CoA <=> Acetyl-CoA + 3-Methyl-2-oxobutanoic acid + H2O (R01213, EC 2.3.3.13). Catalysed by 2-isopropylmalate synthase: WQO_10440, WQO_25565.
* alpha-Isopropylmalate => (2R,3S)-3-Isopropylmalate. (2R,3S)-3-Isopropylmalate <=> alpha-Isopropylmalate (R10170, EC 4.2.1.33). Catalysed by 3-isopropylmalate/(R)-2-methylmalate dehydratase large subunit: WQO_25860; 3-isopropylmalate/(R)-2-methylmalate dehydratase small subunit: WQO_25865.
* (2R,3S)-3-Isopropylmalate => 4-Methyl-2-oxopentanoate. (2R,3S)-3-Isopropylmalate + NAD+ <=> 4-Methyl-2-oxopentanoate + CO2 + NADH + H+ (R10052, EC 1.1.1.85). Catalysed by 3-isopropylmalate dehydrogenase: WQO_25545.
* L-Aspartate <=> Oxaloacetate. L-Aspartate + 2-Oxoglutarate <=> Oxaloacetate + L-Glutamate (R00355, EC 2.6.1.1). Catalysed by aspartate aminotransferase: WQO_21275.
* L-Aspartate => L-Alanine. L-Aspartate <=> L-Alanine + CO2 (R00397, EC 4.1.1.12). Catalysed by aspartate 4-decarboxylase: WQO_11875.
* L-Aspartate => L-Asparagine. ATP + L-Aspartate + L-Glutamine + H2O <=> AMP + Diphosphate + L-Asparagine + L-Glutamate (R00578, EC 6.3.5.4). Catalysed by asparagine synthase (glutamine-hydrolysing): WQO_19575.
* L-Glutamate => L-Glutamine. ATP + L-Glutamate + Ammonia <=> ADP + Orthophosphate + L-Glutamine (R00253, EC 6.3.1.2). Catalysed by glutamine synthetase: WQO_02695, WQO_08750, WQO_08820, WQO_09000.
* L-Glutamine => L-Glutamate. 2 L-Glutamate + NADP+ <=> L-Glutamine + 2-Oxoglutarate + NADPH + H+ (R00114, EC 1.4.1.13). Catalysed by glutamate synthase (NADPH) large chain: WQO_07915; glutamate synthase (NADPH) small chain: gltD (WQO_07910).
* L-Threonine <=> Glycine. L-Threonine <=> Glycine + Acetaldehyde (R00751, EC 4.1.2.48). Catalysed by threonine aldolase: WQO_02490.
* Glycine <=> L-Serine. 5,10-Methylenetetrahydrofolate + Glycine + H2O <=> Tetrahydrofolate + L-Serine (R00945, EC 2.1.2.1). Catalysed by glycine hydroxymethyltransferase: glyA (WQO_24495), WQO_24660, WQO_25265.
* L-Serine => Pyruvate. L-Serine <=> Pyruvate + Ammonia (R00220, EC 4.3.1.17, 4.3.1.19). Catalysed by L-serine dehydratase: WQO_25260; threonine dehydratase: WQO_22630.
* 2-Oxoglutarate <=> L-Glutamate. L-Alanine + 2-Oxoglutarate <=> Pyruvate + L-Glutamate (R00258, EC 2.6.1.2). Catalysed by alanine-synthesizing transaminase: WQO_07600, WQO_22705.
* (S)-1-Pyrroline-5-carboxylate => L-Proline. L-Proline + NAD+ <=> (S)-1-Pyrroline-5-carboxylate + NADH + H+ (R01248, EC 1.5.1.2). Catalysed by pyrroline-5-carboxylate reductase: WQO_14885.
* O-Phospho-L-serine => L-Cysteine. O-Phospho-L-serine + Hydrogen sulfide <=> L-Cysteine + Orthophosphate (R07274, EC 2.5.1.47). Catalysed by cysteine synthase: WQO_02350.
* L-Histidinol => L-Histidine. L-Histidinol + 2 NAD+ + H2O <=> L-Histidine + 2 NADH + 2 H+ (R01158, EC 1.1.1.23). Catalysed by histidinol dehydrogenase: WQO_08065.
* L-Leucine <=> 4-Methyl-2-oxopentanoate. L-Leucine + 2-Oxoglutarate <=> 4-Methyl-2-oxopentanoate + L-Glutamate (R01090, EC 2.6.1.42). Catalysed by branched-chain amino acid aminotransferase: WQO_05450, WQO_25550.

## Modules complete in this genome
* Valine/isoleucine biosynthesis, pyruvate => valine / 2-oxobutanoate => isoleucine (M00019)
* Serine biosynthesis, glycerate-3P => serine (M00020)
* Histidine biosynthesis, PRPP => histidine (M00026)
* Ornithine biosynthesis, glutamate => ornithine (M00028)
* Ectoine biosynthesis, aspartate => ectoine (M00033)
* Cysteine biosynthesis, homocysteine + serine => cysteine (M00338)
* Citrate cycle, first carbon oxidation, oxaloacetate => 2-oxoglutarate (M00010)
* Glycolysis, core module involving three-carbon compounds (M00002)
* PRPP biosynthesis, ribose-5P => PRPP (M00005)
* Pentose phosphate pathway, non-oxidative phase, fructose-6P => ribose-5P (M00007)
* Proline biosynthesis, glutamate => proline (M00015)
* Lysine biosynthesis, succinyl-DAP pathway, aspartate => lysine (M00016)
* Methionine biosynthesis, aspartate => homoserine => methionine (M00017)
* Threonine biosynthesis, aspartate => homoserine => threonine (M00018)
* Isoleucine biosynthesis, threonine => 2-oxobutanoate => isoleucine (M00570)
* Leucine biosynthesis, 2-oxoisovalerate => 2-oxoisocaproate (M00432)
* Arginine biosynthesis, ornithine => arginine (M00844)
